phaeogem Phytophthora infestans: ppGpp biosynthesis
Organism: Phytophthora infestans
3 reactions and 21 genes.

reaction | equation | compartment | EC | gene rule | PMID
ATP:nucleoside-diphosphate phosphatransferase | ATP + GDP -> ADP + GTP | cytosol | - | (PITG_09092T0) or (PITG_08761T0) or (PITG_09596T0) or (PITG_00765T0) or (PITG_20285T0) or (PITG_05998T0) or (PITG_10077T0) or (PITG_03634T0) or (PITG_02221T0) or (PITG_02107T0) or (PITG_14048T0 and PITG_01992T0 and PITG_11555T0) or (PITG_20115T0) or (PITG_05714T0 and PITG_12272T0 and PITG_18386T0 and PITG_20115T0 and PITG_18373T0 and PITG_05709T0) or (PITG_03296T0) | -
GDP diphosphokinase | ATP + GDP -> AMP + ppGpp + H+ | cytosol | - | PITG_00180T0 | -
ATP:GTP 3'-pyrophosphotransferase | ATP + GTP -> AMP + pppGpp + H+ | cytosol | - | PITG_00180T0 | -